One subsystem of KBase model GCF_000463355.1, a genome-scale metabolic model of Streptococcus intermedius B196: 7 reactions and 4 genes.
The model file names no subsystems; reactions are grouped by the subsystem or pathway that their identifiers have in BiGG, VMH, KEGG or MetaCyc, so a group may be only a fragment of its pathway.

- H2O + Bactoprenyl diphosphate -> Phosphate + 2 H+ + Undecaprenylphosphate in the cytosol. Undecaprenyl-diphosphate phosphohydrolase (EC 3.6.1.27), encoded by SIR_RS16690. KEGG R05627.
- Undecaprenylphosphate + UDPMurAc(oyl-L-Ala-D-gamma-Glu-L-Lys-D-Ala-D-Ala) <-> UMP + MurAc(oyl-L-Ala-D-gamma-Glu-L-Lys-D-Ala-D-Ala)-diphospho- undecaprenol in the cytosol. UDPMurAc(oyl-L-Ala-D-gamma-Glu-L-Lys-D-Ala-D-Ala):undecaprenyl-phosphate phospho-N-acetylmuramoyl-pentapeptide-transferase (EC 2.7.8.13), encoded by SIR_RS16800. KEGG R05629.
- Undecaprenylphosphate + UDP-N-acetylmuramoyl-L-alanyl-D-glutamyl-6-carboxy-L-lysyl-D-alanyl- D-alanine <-> UMP + Undecaprenyl-diphospho-N-acetylmuramoyl-L-alanyl-D-glutamyl-meso-2-6-diaminopimeloyl-D-alanyl-D-alanine in the cytosol. UDP-N-acetylmuramoyl-L-alanyl-gamma-D-glutamyl-meso-2,6-diaminopimeloyl-D-alanyl-D-alanine:undecaprenyl-phosphate phospho-N-acetylmuramoyl-pentapeptide-transferase (EC 2.7.8.13), encoded by SIR_RS16800. KEGG R05630.
- UDP-N-acetylglucosamine + Undecaprenyl-diphospho-N-acetylmuramoyl-L-alanyl-D-glutamyl-meso-2-6-diaminopimeloyl-D-alanyl-D-alanine <-> UDP + Undecaprenyl-diphospho-N-acetylmuramoyl--N-acetylglucosamine-L-ala-D-glu-meso-2-6-diaminopimeloyl-D-ala-D-ala in the cytosol. UDP-N-acetyl-D-glucosamine:undecaprenyl-diphospho-N-acetylmuramoyl-L-alanyl-gamma-D-glutamyl-meso-2,6-diaminopimeloyl-D-alanyl-D-alanine 4-beta-N-acetylglucosaminlytransferase (EC 2.4.1.227), encoded by SIR_RS16115. KEGG R05032.
- ATP + NH3 + Undecaprenyl-diphospho-N-acetylmuramoyl--N-acetylglucosamine-L-ala-D-glu-meso-2-6-diaminopimeloyl-D-ala-D-ala -> ADP + Phosphate + H+ + Undecaprenyl-diphospho-N-acetylmuramoyl-(N-acetylglucosamine)-L-alanyl-D-glutaminyl-meso-2,6-diaminopimeloyl-D-alanyl-D-alanine in the cytosol. Undecaprenyl-diphospho-N-acetylmuramoyl-(N-acetylglucosamine)- (EC 6.3.1.2), encoded by SIR_RS18245.
- UDP-N-acetylglucosamine + MurAc(oyl-L-Ala-D-gamma-Glu-L-Lys-D-Ala-D-Ala)-diphospho- undecaprenol <-> UDP + Undecaprenyl-diphospho-N-acetylmuramoyl-(N-acetylglucosamine)-L-alanyl-gamma-D-glutamyl-L-lysyl-D-alanyl-D-alanine in the cytosol. UDP-N-acetyl-D-glucosamine:N-acetyl-alpha-D-muramyl(oyl-L-Ala-gamma-D-Glu-L-Lys-D-Ala-D-Ala)-diphosphoundecaprenol 4-beta-N-acetylglucosaminlytransferase (EC 2.4.1.227), encoded by SIR_RS16115. KEGG R05662.
- ATP + NH3 + Undecaprenyl-diphospho-N-acetylmuramoyl-(N-acetylglucosamine)-L-alanyl-gamma-D-glutamyl-L-lysyl-D-alanyl-D-alanine -> ADP + Phosphate + H+ + Undecaprenyl-diphospho-N-acetylmuramoyl-(N-acetylglucosamine)-L-alanyl-D-isoglutaminyl-L-lysyl-D-alanyl-D-alanine in the cytosol. Undecaprenyl-diphospho-N-acetylmuramoyl-(N-acetylglucosamine)-L-alanyl-gamma-D-glutamyl-L-lysyl-D-alanyl-D-alanine:ammonia ligase (ADP-forming) (EC 6.3.5.-), encoded by SIR_RS18245. KEGG R05030.

Subsystem: Peptidoglycan biosynthesis